Pyruvate metabolism in Staphylococcus saprophyticus
Subsystem of 29385.324 (emmamglass/PATHGENN), a genome-scale metabolic model of Staphylococcus saprophyticus. It holds 17 reactions and 32 genes.
The model file names no subsystems; reactions are grouped by the subsystem or pathway that their identifiers have in BiGG, VMH, KEGG or MetaCyc, so a group may be only a fragment of its pathway.
Identifiers like cbol:CGC65_25680 are KEGG genes, often of other species, which seem to stand in for this genome's matching genes.

1. Glyoxalase Ii, EC 3.1.2.6
   (R)-S-Lactoylglutathione + H2O <=> GSH + H+ + D-Lactate  (cytosol)
   Genes: cbol:CGC65_25680 or ssp:SSP0101 or myg:ASO20_01050 or beo:BEH_08675 or ssp:SSP1211 or stha:NCTC11429_00631 or clj:CLJU_c33690 or tur:AT726_10585 or phx:KGNDJEFE_00345 or skl:C7J89_01650

2. (R)-S-Lactoylglutathione methylglyoxal-lyase (isomerizing), EC 4.4.1.5
   (R)-S-Lactoylglutathione <=> GSH + 2-Oxopropanal  (cytosol)
   Genes: ssp:SSP2351 or asf:SFBM_0457 or rul:UC8_31030 or cohn:KCTCHS21_57290

3. (R)-Lactate Hydro-Lyase, EC 4.2.1.130
   2-Oxopropanal + H2O => D-Lactate + H+  (cytosol)
   Genes: amyc:CU254_23335 or swa:A284_11100

4. D-Lactate Dehydrogenase, EC 1.1.1.28
   NAD + D-Lactate <=> NADH + Pyruvate + H+  (cytosol)
   Genes: ssp:SSP0295

5. Aldehyde Dehydrogenase, EC 1.2.1.22, 1.2.1.23, 1.2.1.3
   H2O + NAD + 2-Oxopropanal <=> NADH + Pyruvate + 2 H+  (cytosol)
   Genes: ssp:SSP0389 or sscu:CEP64_13875

6. Pyruvate:oxygen 2-oxidoreductase (phosphorylating), EC 1.2.3.3
   O2 + Phosphate + Pyruvate + H+ => Acetylphosphate + CO2 + H2O2  (cytosol)
   Genes: ssp:SSP0333

7. Acylphosphatase, EC 3.6.1.7
   H2O + Acetylphosphate => Phosphate + Acetate + H+  (cytosol)
   Genes: ssp:SSP1347

8. Acetyl-CoA:propanoate CoA-transferase, EC 2.8.3.1
   Propionate + Acetyl-CoA <=> Acetate + Propionyl-CoA  (cytosol)
   Genes: ssp:SSP2427

9. ATP:acetate adenylyltransferase, EC 6.2.1.1
   ATP + Acetate => Acetyl adenylate + PPi  (cytosol)
   Genes: ssp:SSP1030 or ssp:SSP2389

10. Acetyl Adenylate:Coa Acetyltransferase, EC 6.2.1.1
   CoA + Acetyl adenylate <=> AMP + Acetyl-CoA + H+  (cytosol)
   Genes: ssp:SSP1030 or ssp:SSP2389

11. NTP:pyruvate O2-phosphotransferase, EC 2.7.1.40
   NTP + Pyruvate <=> NDP + Phosphoenolpyruvate + H+  (cytosol)
   Genes: ssp:SSP1069

12. 'malic' enzyme, EC 1.1.1.38, 1.1.1.39
   NAD + L-Malate <=> NADH + CO2 + Pyruvate  (cytosol)
   Genes: ssp:SSP1065

13. Ppdk, EC 2.7.9.1
   ATP + Phosphate + Pyruvate => PPi + AMP + Phosphoenolpyruvate + 2 H+  (cytosol)
   Genes: ssp:SSP0180

14. Lactate Racemase, EC 5.1.2.1
   L-Lactate <=> D-Lactate  (cytosol)
   Genes: ssp:SSP0177

15. D-Lactaldehyde Dehydrogenase, EC 1.1.1.21, 1.1.1.78, 1.1.1.79
   D-Lactaldehyde + NAD <=> NADH + H+ + 2-Oxopropanal  (cytosol)
   Genes: gst:HW35_01915

16. (S)-Malate:(acceptor) oxidoreductase, EC 1.1.5.4
   FAD + L-Malate <=> Oxaloacetate + FADH2  (cytosol)
   Genes: ssp:SSP0539 or ssp:SSP0081 or ssp:SSP0156

17. (S)-lactaldehyde:NAD+ oxidoreductase, EC 1.2.1.-, 1.2.1.21, 1.2.1.22
   L-Lactaldehyde + H2O + NAD <=> NADH + 2 H+ + L-Lactate  (cytosol)
   Genes: ssp:SSP0389 or sscu:CEP64_13875